# DNA replication - Wolbachia endosymbiont of Wiebesia pumilae
KEGG pathway wew03030
Organism: Wolbachia endosymbiont of Wiebesia pumilae (Prokaryotes > Bacteria > Alphaproteobacteria > Wolbachia)
Genes are placed on KEGG's reference pathway by orthology. The organism may not use every step.
Only part of this genome's gene assignments is listed here.
Class: Genetic Information Processing > Replication and repair

A complex network of interacting proteins and enzymes is required for DNA replication. Generally, DNA replication follows a multistep enzymatic pathway. At the DNA replication fork, a DNA helicase (DnaB or MCM complex) precedes the DNA synthetic machinery and unwinds the duplex parental DNA in cooperation with the SSB or RPA. On the leading strand, replication occurs continuously in a 5 to 3 direction, whereas on the lagging strand, DNA replication occurs discontinuously by synthesis and joining of short Okazaki fragments. In prokaryotes, the leading strand replication apparatus consists of a DNA polymerase (pol III core), a sliding clamp (beta), and a clamp loader (gamma delta complex). The DNA primase (DnaG) is needed to form RNA primers. Normally, during replication of the lagging-strand DNA template, an RNA primer is removed either by an RNase H or by the 5 to 3 exonuclease activity of DNA pol I, and the DNA ligase joins the Okazaki fragments. In eukaryotes, three DNA polymerases (alpha, delta, and epsilon) have been identified. DNA primase forms a permanent complex with DNA polymerase alpha. PCNA and RFC function as a clamp and a clamp loader. FEN 1 and RNase H1 remove the RNA from the Okazaki fragments and DNA ligase I joins the DNA.

## Genes
ligA (HUB92_05550): NAD-dependent DNA ligase LigA [K01972; EC 6.5.1.2]
HUB92_00420: replicative DNA helicase [K02314; EC 5.6.2.3]
HUB92_02305: replicative DNA helicase [K02314; EC 5.6.2.3]
dnaG (HUB92_00375): DNA primase [K02316; EC 2.7.7.101]
dnaE (HUB92_05540): DNA polymerase III subunit alpha [K02337; EC 2.7.7.7]
HUB92_04260: DNA polymerase III subunit beta [K02338; EC 2.7.7.7]
HUB92_00475: DNA polymerase III subunit delta [K02340; EC 2.7.7.7]
HUB92_05345: DNA polymerase III subunit delta' [K02341; EC 2.7.7.7]
dnaQ (HUB92_05980): DNA polymerase III subunit epsilon [K02342; EC 2.7.7.7]
dnaX (HUB92_04235): DNA polymerase III subunit gamma/tau [K02343; EC 2.7.7.7]
ssb (HUB92_05560): single-strand DNA-binding protein [K03111]
rnhA (HUB92_01215): ribonuclease HI [K03469; EC 3.1.26.4]
HUB92_04425: ribonuclease HII [K03470; EC 3.1.26.4]
